One subsystem of iATCC19606 (hzauzqy/Exogenous-Nutrients), a genome-scale metabolic model of an organism or community that the file does not name: 179 reactions and 198 genes (part 2 of 2).

98. 2-dehydro-3-deoxy-6-phospho-D-gluconate D-glyceraldehyde-3-phosphate-lyase (pyruvate-forming), EC 4.1.2.14, 4.1.2.55
   2-Dehydro-3-deoxy-6-phospho-D-gluconate → D-Glyceraldehyde 3-phosphate + Pyruvate  (cytoplasm)
   Genes: COBRAProtein138 [PROKKA_00632]

99. D-Gluconate:NADP+ 2-oxidoreductase, EC 1.1.1.215
   NADP+ + D-Gluconic acid ⇌ NADPH + H+ + 2-Keto-D-gluconic acid  (cytoplasm)
   Genes: COBRAProtein179 [PROKKA_02376]

100. Propanoyl-CoA:carbon-dioxide ligase (ADP-forming), EC 6.4.1.3
   HCO3- + ATP + Propanoyl-CoA → (S)-Methylmalonyl-CoA + Orthophosphate + ADP  (cytoplasm)
   Genes: COBRAProtein380 [PROKKA_01636]

101. (S)-3-Hydroxybutanoyl-CoA:NAD+ oxidoreductase, EC 1.1.1.35
   (S)-3-Hydroxybutanoyl-CoA + NAD+ ⇌ NADH + Acetoacetyl-CoA + H+  (cytoplasm)
   Genes: COBRAProtein389 [PROKKA_02492] or COBRAProtein390 [PROKKA_03590] or COBRAProtein388 [PROKKA_00821]

102. (S)-3-Hydroxybutanoyl-CoA:NADP+ oxidoreductase, EC 1.1.1.157
   NADP+ + (S)-3-Hydroxybutanoyl-CoA ⇌ NADPH + Acetoacetyl-CoA + H+  (cytoplasm)
   Genes: COBRAProtein392 [PROKKA_03726] or COBRAProtein391 [PROKKA_03673]

103. xanthine:NAD+ oxidoreductase, EC 1.17.1.4
   NAD+ + Xanthine + H2O ⇌ NADH + Urate + H+  (cytoplasm)
   Genes: COBRAProtein366 [PROKKA_02187] and COBRAProtein367 [PROKKA_02188]

104. Phenylacetaldehyde:NAD+ oxidoreductase, EC 1.2.1.5, 1.2.1.39
   Phenylacetaldehyde + NAD+ + H2O ⇌ Phenylacetic acid + NADH + H+  (cytoplasm)
   Genes: COBRAProtein467 [PROKKA_02778]

105. Phenylacetate:CoA ligase, EC 6.2.1.30
   Phenylacetic acid + ATP + CoA → AMP + Diphosphate + Phenylacetyl-CoA  (cytoplasm)
   Genes: COBRAProtein468 [PROKKA_03675]

106. phenylacetyl-CoA:oxygen oxidoreductase (1,2-epoxidizing), EC 1.14.13.149
   NADPH + Oxygen + Phenylacetyl-CoA + H+ ⇌ NADP+ + H2O + 2-(1,2-Epoxy-1,2-dihydrophenyl)acetyl-CoA  (cytoplasm)
   Genes: COBRAProtein759 [PROKKA_03666] and COBRAProtein760 [PROKKA_03667] and COBRAProtein761 [PROKKA_03668] and COBRAProtein762 [PROKKA_03669] and COBRAProtein763 [PROKKA_03670]

107. 2-phenylacetamide amidohydrolase, EC 3.5.1.4
   2-Phenylacetamide + H2O ⇌ Phenylacetic acid + Ammonia  (cytoplasm)
   Genes: COBRAProtein469 [PROKKA_02766] or COBRAProtein2 [PROKKA_03618]

108. D-fructose 1-phosphate D-glyceraldehyde-3-phosphate-lyase, EC 4.1.2.13
   D-Fructose 1-phosphate → D-Glyceraldehyde + Glycerone phosphate  (cytoplasm)
   Genes: COBRAProtein258 [PROKKA_03112]

109. 4-hydroxyphenylacetate,NADH:oxygen oxidoreductase (3-hydroxylating), EC 1.14.14.9
   4-Hydroxyphenylacetate + NADH + Oxygen + H+ ⇌ 3,4-Dihydroxyphenylacetate + NAD+ + H2O  (cytoplasm)
   Genes: COBRAProtein475 [PROKKA_00462]

110. N-Succinyl-LL-2,6-diaminoheptanedioate amidohydrolase, EC 3.5.1.18
   N-Succinyl-LL-2,6-diaminoheptanedioate + H2O → Succinate + LL-2,6-Diaminoheptanedioate  (cytoplasm)
   Genes: COBRAProtein476 [PROKKA_01664]

111. LL-2,6-Diaminoheptanedioate 2-epimerase, EC 5.1.1.7
   LL-2,6-Diaminoheptanedioate ⇌ meso-2,6-Diaminoheptanedioate  (cytoplasm)
   Genes: COBRAProtein477 [PROKKA_01970]

112. meso-2,6-diaminoheptanedioate carboxy-lyase (L-lysine-forming), EC 4.1.1.20
   meso-2,6-Diaminoheptanedioate → L-Lysine + CO2  (cytoplasm)
   Genes: COBRAProtein136 [PROKKA_01969]

113. L-lysine,NADPH:oxygen oxidoreductase (6-hydroxylating), EC 1.14.13.59
   NADPH + Oxygen + L-Lysine + H+ → NADP+ + N6-Hydroxy-L-lysine + H2O  (cytoplasm)
   Genes: COBRAProtein134 [PROKKA_02169] or COBRAProtein135 [PROKKA_03032]

114. alpha-D-Glucose 6-phosphate ketol-isomerase, EC 5.1.3.15, 5.3.1.9
   alpha-D-Glucose 6-phosphate ⇌ beta-D-Glucose 6-phosphate  (cytoplasm)
   Genes: COBRAProtein479 [PROKKA_01040]

115. (S)-3-hydroxybutanoyl-CoA hydro-lyase, EC 4.2.1.17
   (S)-3-Hydroxybutanoyl-CoA ⇌ Crotonoyl-CoA + H2O  (cytoplasm)
   Genes: COBRAProtein504 [PROKKA_01638] or COBRAProtein505 [PROKKA_02023] or COBRAProtein506 [PROKKA_03089] or COBRAProtein512 [PROKKA_03742] or COBRAProtein511 [PROKKA_03728] or COBRAProtein510 [PROKKA_03721] or COBRAProtein509 [PROKKA_03672] or COBRAProtein508 [PROKKA_03671] or COBRAProtein507 [PROKKA_03338] or COBRAProtein500 [PROKKA_00204] or COBRAProtein501 [PROKKA_00568] or COBRAProtein388 [PROKKA_00821] or COBRAProtein502 [PROKKA_00996] or COBRAProtein503 [PROKKA_00997]

116. 3-Hydroxypropionyl-CoA hydro-lyase, EC 4.2.1.17, 4.2.1.116
   3-Hydroxypropionyl-CoA ⇌ Propenoyl-CoA + H2O  (cytoplasm)
   Genes: COBRAProtein504 [PROKKA_01638] or COBRAProtein505 [PROKKA_02023] or COBRAProtein506 [PROKKA_03089] or COBRAProtein512 [PROKKA_03742] or COBRAProtein511 [PROKKA_03728] or COBRAProtein510 [PROKKA_03721] or COBRAProtein509 [PROKKA_03672] or COBRAProtein508 [PROKKA_03671] or COBRAProtein507 [PROKKA_03338] or COBRAProtein500 [PROKKA_00204] or COBRAProtein501 [PROKKA_00568] or COBRAProtein502 [PROKKA_00996] or COBRAProtein503 [PROKKA_00997] or COBRAProtein388 [PROKKA_00821]

117. 4-Maleylacetoacetate cis-trans-isomerase, EC 5.2.1.2
   4-Maleylacetoacetate → 4-Fumarylacetoacetate  (cytoplasm)
   Genes: COBRAProtein523 [PROKKA_01309]

118. 4-fumarylacetoacetate fumarylhydrolase, EC 3.7.1.2
   4-Fumarylacetoacetate + H2O → Fumarate + Acetoacetate  (cytoplasm)
   Genes: COBRAProtein319 [PROKKA_01308]

119. 4-Carboxymuconolactone carboxy-lyase, EC 4.1.1.44
   2-Carboxy-2,5-dihydro-5-oxofuran-2-acetate → CO2 + 2-Oxo-2,3-dihydrofuran-5-acetate  (cytoplasm)
   Genes: COBRAProtein544 [PROKKA_02217] and COBRAProtein545 [PROKKA_02746] and COBRAProtein546 [PROKKA_03705]

120. 4-Carboxymethylenebut-2-en-4-olide lactonohydrolase, EC 3.1.1.45
   H2O + cis-4-Carboxymethylenebut-2-en-4-olide ⇌ 2-Maleylacetate  (cytoplasm)
   Genes: COBRAProtein574 [PROKKA_02933]

121. 4-carboxymethylenebut-2-en-4-olide lactonohydrolase, EC 3.1.1.45
   H2O + trans-4-Carboxymethylenebut-2-en-4-olide ⇌ 2-Maleylacetate  (cytoplasm)
   Genes: COBRAProtein574 [PROKKA_02933]

122. 5-fluoromuconolactone lactonohydrolase, EC 3.1.1.45
   H2O + 5-Fluoromuconolactone ⇌ 2-Maleylacetate + Hydrofluoric acid  (cytoplasm)
   Genes: COBRAProtein574 [PROKKA_02933]

123. 4-fluoromuconolactone lactonohydrolase, EC 3.1.1.45
   H2O + 4-Fluoromuconolactone ⇌ 2-Maleylacetate + Hydrofluoric acid  (cytoplasm)
   Genes: COBRAProtein574 [PROKKA_02933]

124. 4-Chlorocatechol + Oxygen REVERSIBLE_RXN_SIGN 3-Chloro-cis,cis-muconate 4-Chlorocatechol + Oxygen, EC 1.13.11.1
   Oxygen + 4-Chlorocatechol ⇌ 3-Chloro-cis,cis-muconate  (cytoplasm)
   Genes: COBRAProtein210 [PROKKA_02785]

125. 3-Chloro-cis,cis-muconate REVERSIBLE_RXN_SIGN Protoanemonin + Hydrochloric acid + CO2 3-Chloro-cis,cis-muconate, EC 5.5.1.1
   3-Chloro-cis,cis-muconate ⇌ CO2 + Hydrochloric acid + Protoanemonin  (cytoplasm)
   Genes: COBRAProtein675 [PROKKA_02787]

126. Protoanemonin lactonohydrolase, EC 3.1.1.45
   H2O + Protoanemonin ⇌ cis-Acetylacrylate  (cytoplasm)
   Genes: COBRAProtein574 [PROKKA_02933]

127. 5-Carboxymethyl-2-hydroxymuconate delta2,delta4-2-oxo,delta3-isomerase, EC 5.3.3.10
   5-Carboxymethyl-2-hydroxymuconate → 5-Carboxy-2-oxohept-3-enedioate  (cytoplasm)
   Genes: COBRAProtein599 [PROKKA_02546]

128. 6-oxohexanoate:NADP oxidoreductase, EC 1.2.1.4, 1.2.1.63
   NADP+ + H2O + Adipate semialdehyde ⇌ NADPH + H+ + Adipate  (cytoplasm)
   Genes: COBRAProtein652 [PROKKA_02794] and COBRAProtein653 [PROKKA_02833] and COBRAProtein654 [PROKKA_03329] and COBRAProtein655 [PROKKA_03662]

129. Toluate + Oxygen + NADH + H+ REVERSIBLE_RXN_SIGN cis-1,2-Dihydroxy-4-methylcyclohexa-3,5-diene-1-carboxylate + NAD+ Toluate + Oxygen + NADH + H+, EC 1.14.12.-
   NADH + Oxygen + H+ + Toluate → NAD+ + cis-1,2-Dihydroxy-4-methylcyclohexa-3,5-diene-1-carboxylate  (cytoplasm)
   Genes: COBRAProtein672 [PROKKA_03467] and COBRAProtein673 [PROKKA_03468] and COBRAProtein674 [PROKKA_03469]

130. cis-1,2-Dihydroxy-4-methylcyclohexa-3,5-diene-1-carboxylate:NAD+ oxidoreductase (decarboxylating), EC 1.3.1.67
   NAD+ + cis-1,2-Dihydroxy-4-methylcyclohexa-3,5-diene-1-carboxylate → NADH + CO2 + H+ + 4-Methylcatechol  (cytoplasm)
   Genes: COBRAProtein209 [PROKKA_03466]

131. 4-Methylcatechol:oxygen 1,2-oxidoreductase(decyclizing), EC 1.13.11.1
   Oxygen + 4-Methylcatechol ⇌ 3-Methyl-cis,cis-hexadienedioate  (cytoplasm)
   Genes: COBRAProtein210 [PROKKA_02785]

132. 4-Methylmuconolactone lyase (decyclizing), EC 5.5.1.1
   4-Methylmuconolactone ⇌ 3-Methyl-cis,cis-hexadienedioate  (cytoplasm)
   Genes: COBRAProtein675 [PROKKA_02787]

133. muconate cycloisomerase, EC 5.5.1.1
   3-Methyl-cis,cis-hexadienedioate ⇌ 3-Methylmuconolactone  (cytoplasm)
   Genes: COBRAProtein675 [PROKKA_02787]

134. cis-1,2-Dihydroxy-4-methylcyclohexa-3,5-diene-1-carboxylate:NADP+ oxidoreductase (decarboxylating), EC 1.3.1.67
   NADP+ + cis-1,2-Dihydroxy-4-methylcyclohexa-3,5-diene-1-carboxylate → NADPH + CO2 + H+ + 4-Methylcatechol  (cytoplasm)
   Genes: COBRAProtein209 [PROKKA_03466]

135. Toluate + Oxygen + NADPH + H+ REVERSIBLE_RXN_SIGN cis-1,2-Dihydroxy-4-methylcyclohexa-3,5-diene-1-carboxylate + NADP+ Toluate + Oxygen + NADPH + H+, EC 1.14.12.-
   NADPH + Oxygen + H+ + Toluate → NADP+ + cis-1,2-Dihydroxy-4-methylcyclohexa-3,5-diene-1-carboxylate  (cytoplasm)
   Genes: COBRAProtein672 [PROKKA_03467] and COBRAProtein673 [PROKKA_03468] and COBRAProtein674 [PROKKA_03469]

136. o-Toluate + Oxygen + NADH + H+ REVERSIBLE_RXN_SIGN 1,2-Dihydroxy-6-methylcyclohexa-3,5-dienecarboxylate + NAD+ o-Toluate + Oxygen + NADH + H+, EC 1.14.12.-
   NADH + Oxygen + H+ + o-Toluate ⇌ NAD+ + 1,2-Dihydroxy-6-methylcyclohexa-3,5-dienecarboxylate  (cytoplasm)
   Genes: COBRAProtein672 [PROKKA_03467] and COBRAProtein673 [PROKKA_03468] and COBRAProtein674 [PROKKA_03469]

137. 1,2-Dihydroxy-6-methylcyclohexa-3,5-dienecarboxylate:NAD+ oxidoreductase (decarboxylating), EC 1.3.1.68
   NAD+ + 1,2-Dihydroxy-6-methylcyclohexa-3,5-dienecarboxylate ⇌ NADH + CO2 + H+ + 2,3-Dihydroxytoluene  (cytoplasm)
   Genes: COBRAProtein209 [PROKKA_03466]

138. 1,6-dihydroxy-5-methylcyclohexa-2,4-dienecarboxylate:NAD+ oxidoreductase (decarboxylating), EC 1.3.1.-
   NAD+ + 1,6-Dihydroxy-5-methylcyclohexa-2,4-dienecarboxylate ⇌ NADH + CO2 + H+ + 2,3-Dihydroxytoluene  (cytoplasm)
   Genes: COBRAProtein209 [PROKKA_03466]

139. cis-2-Chloro-4-carboxymethylenebut-2-en-1,4-olide + H2O REVERSIBLE_RXN_SIGN 2-Chloromaleylacetate cis-2-Chloro-4-carboxymethylenebut-2-en-1,4-olide + H2O, EC 3.1.1.45
   H2O + cis-2-Chloro-4-carboxymethylenebut-2-en-1,4-olide ⇌ 2-Chloromaleylacetate  (cytoplasm)
   Genes: COBRAProtein574 [PROKKA_02933]

140. Benzoate + NADH + H+ + Oxygen REVERSIBLE_RXN_SIGN (1R,6S)-1,6-Dihydroxycyclohexa-2,4-diene-1-carboxylate + NAD+ Benzoate + NADH + H+ + Oxygen, EC 1.14.12.10
   NADH + Oxygen + Benzoate + H+ → NAD+ + (1R,6S)-1,6-Dihydroxycyclohexa-2,4-diene-1-carboxylate  (cytoplasm)
   Genes: COBRAProtein672 [PROKKA_03467] and COBRAProtein673 [PROKKA_03468] and COBRAProtein674 [PROKKA_03469]

141. Benzoate + NADPH + H+ + Oxygen REVERSIBLE_RXN_SIGN (1R,6S)-1,6-Dihydroxycyclohexa-2,4-diene-1-carboxylate + NADP+ Benzoate + NADPH + H+ + Oxygen, EC 1.14.12.10
   NADPH + Oxygen + Benzoate + H+ → NADP+ + (1R,6S)-1,6-Dihydroxycyclohexa-2,4-diene-1-carboxylate  (cytoplasm)
   Genes: COBRAProtein672 [PROKKA_03467] and COBRAProtein673 [PROKKA_03468] and COBRAProtein674 [PROKKA_03469]

142. m-Methylbenzoate + NADH + Oxygen + H+ REVERSIBLE_RXN_SIGN 1,6-Dihydroxy-5-methylcyclohexa-2,4-dienecarboxylate + NAD+ m-Methylbenzoate + NADH + Oxygen + H+, EC 1.14.12.-
   NADH + Oxygen + H+ + m-Methylbenzoate ⇌ NAD+ + 1,6-Dihydroxy-5-methylcyclohexa-2,4-dienecarboxylate  (cytoplasm)
   Genes: COBRAProtein672 [PROKKA_03467] and COBRAProtein673 [PROKKA_03468] and COBRAProtein674 [PROKKA_03469]

143. mandelamide hydrolase, EC 3.5.1.86
   H2O + (R)-Mandelamide ⇌ Ammonia + (R)-Mandelate  (cytoplasm)
   Genes: COBRAProtein691 [PROKKA_02867]

144. 5-hydroxyisourate amidohydrolase, EC 3.5.2.17
   H2O + 5-Hydroxyisourate ⇌ 5-Hydroxy-2-oxo-4-ureido-2,5-dihydro-1H-imidazole-5-carboxylate  (cytoplasm)
   Genes: COBRAProtein696 [PROKKA_01252] and COBRAProtein697 [PROKKA_02426]

145. 5-hydroxy-2-oxo-4-ureido-2,5-dihydro-1H-imidazole-5-carboxylate carboxy-lyase [(S)-allantoin-forming], EC 4.1.1.97
   5-Hydroxy-2-oxo-4-ureido-2,5-dihydro-1H-imidazole-5-carboxylate → CO2 + (S)-Allantoin  (cytoplasm)
   Genes: COBRAProtein698 [PROKKA_01251]

146. (S)-allantoin amidohydrolase, EC 3.5.2.5
   H2O + (S)-Allantoin ⇌ Allantoate  (cytoplasm)
   Genes: COBRAProtein452 [PROKKA_01250]

147. Allantoate amidinohydrolase, EC 3.5.3.4
   Allantoate + H2O ⇌ Urea + (-)-Ureidoglycolate  (cytoplasm)
   Genes: COBRAProtein451 [PROKKA_01256]

148. Urea amidohydrolase, EC 3.5.1.5
   Urea + H2O → 2 Ammonia + CO2  (cytoplasm)
   Genes: COBRAProtein30 [PROKKA_00276] and COBRAProtein29 [PROKKA_00275] and COBRAProtein28 [PROKKA_00274]

149. (S)-ureidoglycolate amidohydrolase (decarboxylating), EC 4.3.2.3
   (-)-Ureidoglycolate + H2O → 2 Ammonia + Glyoxylate + CO2  (cytoplasm)
   Genes: COBRAProtein137 [PROKKA_01257]

150. allantoin racemase, EC 5.1.99.3
   (S)-Allantoin ⇌ (R)(-)-Allantoin  (cytoplasm)
   Genes: COBRAProtein578 [PROKKA_03231]

151. 3-phenylpropanoate,NADH:oxygen oxidoreductase (2,3-hydroxylating), EC 1.14.12.19
   NADH + Oxygen + H+ + Phenylpropanoate ⇌ NAD+ + cis-3-(Carboxy-ethyl)-3,5-cyclo-hexadiene-1,2-diol  (cytoplasm)
   Genes: COBRAProtein699 [PROKKA_00208]

152. trans-cinnamate,NADH:oxygen oxidoreductase (2,3-hydroxylating), EC 1.14.12.19
   NADH + Oxygen + H+ + trans-Cinnamate ⇌ NAD+ + cis-3-(3-Carboxyethenyl)-3,5-cyclohexadiene-1,2-diol  (cytoplasm)
   Genes: COBRAProtein699 [PROKKA_00208]

153. catechol:oxygen 1,2-oxidoreductase, EC 1.13.11.1
   Oxygen + 3,4,6-Trichlorocatechol ⇌ 2,3,5-Trichloro-cis,cis-muconate  (cytoplasm)
   Genes: COBRAProtein210 [PROKKA_02785]

154. 4-carboxymethylenebut-2-en-4-olide lactonohydrolase, EC 3.1.1.45
   H2O + 2,5-Dichloro-carboxymethylenebut-2-en-4-olide ⇌ 2,5-Dichloro-4-oxohex-2-enedioate  (cytoplasm)
   Genes: COBRAProtein574 [PROKKA_02933]

155. catechol:oxygen 1,2-oxidoreductase, EC 1.13.11.1
   Oxygen + 3-Chlorocatechol ⇌ 2-Chloro-cis,cis-muconate  (cytoplasm)
   Genes: COBRAProtein210 [PROKKA_02785]

156. Adipyl-CoA + FAD REVERSIBLE_RXN_SIGN 5-Carboxy-2-pentenoyl-CoA + FADH2 Adipyl-CoA + FAD, EC 1.3.99.-
   FAD + Adipyl-CoA ⇌ FADH2 + 5-Carboxy-2-pentenoyl-CoA  (cytoplasm)
   Genes: COBRAProtein700 [PROKKA_03718] and COBRAProtein701 [PROKKA_03729]

157. enzyme N6-(dihydrolipoyl)lysine:NAD+ oxidoreductase, EC 1.8.1.4
   NAD+ + Enzyme N6-(dihydrolipoyl)lysine → NADH + Enzyme N6-(lipoyl)lysine + H+  (cytoplasm)
   Genes: COBRAProtein571 [PROKKA_01788] or COBRAProtein572 [PROKKA_01887] or COBRAProtein573 [PROKKA_02976]

158. Trinitrotoluene + 2 NADPH + 2 H+ REVERSIBLE_RXN_SIGN 4-Hydroxylamino-2,6-dinitrotoluene + 2 NADP+ + H2O Trinitrotoluene + 2 NADPH + 2 H+, EC 1.-.-.-
   2 NADPH + 2 H+ + Trinitrotoluene → 2 NADP+ + H2O + 4-Hydroxylamino-2,6-dinitrotoluene  (cytoplasm)
   Genes: COBRAProtein730 [PROKKA_02532]

159. Trinitrotoluene + 2 NADH + 2 H+ REVERSIBLE_RXN_SIGN 4-Hydroxylamino-2,6-dinitrotoluene + 2 NAD+ + H2O Trinitrotoluene + 2 NADH + 2 H+, EC 1.-.-.-
   2 NADH + 2 H+ + Trinitrotoluene → 2 NAD+ + H2O + 4-Hydroxylamino-2,6-dinitrotoluene  (cytoplasm)
   Genes: COBRAProtein730 [PROKKA_02532]

160. Trinitrotoluene + 2 NADH + 2 H+ REVERSIBLE_RXN_SIGN 2-Hydroxylamino-4,6-dinitrotoluene + 2 NAD+ + H2O Trinitrotoluene + 2 NADH + 2 H+, EC 1.-.-.-
   2 NADH + 2 H+ + Trinitrotoluene ⇌ 2 NAD+ + H2O + 2-Hydroxylamino-4,6-dinitrotoluene  (cytoplasm)
   Genes: COBRAProtein730 [PROKKA_02532]

161. 2-fluorobenzoate,NADH:oxygen oxidoreductase (1,2-hydroxylating), EC 1.14.12.10
   NADH + Oxygen + H+ + 2-Fluorobenzoate ⇌ NAD+ + 2-Fluorocyclohexadiene-cis,cis-1,2-diol-1-carboxylate  (cytoplasm)
   Genes: COBRAProtein672 [PROKKA_03467] and COBRAProtein673 [PROKKA_03468] and COBRAProtein674 [PROKKA_03469]

162. 2-fluorobenzoate,NADH:oxygen oxidoreductase (1,2-hydroxylating), EC 1.14.12.10
   NADH + Oxygen + H+ + 2-Fluorobenzoate ⇌ NAD+ + 6-Fluorocyclohexadiene-cis,cis-1,2-diol-1-carboxylate  (cytoplasm)
   Genes: COBRAProtein672 [PROKKA_03467] and COBRAProtein673 [PROKKA_03468] and COBRAProtein674 [PROKKA_03469]

163. 3-fluorobenzoate,NADH:oxygen oxidoreductase (1,2-hydroxylating), EC 1.14.12.10
   NADH + Oxygen + H+ + 3-Fluorobenzoate ⇌ NAD+ + 3-Fluorocyclohexadiene-cis,cis-1,2-diol-1-carboxylate  (cytoplasm)
   Genes: COBRAProtein672 [PROKKA_03467] and COBRAProtein673 [PROKKA_03468] and COBRAProtein674 [PROKKA_03469]

164. 3-fluorocyclohexadiene-cis,cis-1,2-diol-1-carboxylate:NAD+oxidoreductase (decarboxylating), EC 1.3.1.25
   NAD+ + 3-Fluorocyclohexadiene-cis,cis-1,2-diol-1-carboxylate ⇌ NADH + CO2 + H+ + 3-Fluorocatechol  (cytoplasm)
   Genes: COBRAProtein209 [PROKKA_03466]

165. 3-fluorocatechol:oxygen 1,2-oxidoreductase, EC 1.13.11.1
   Oxygen + 3-Fluorocatechol ⇌ 2-Fluoro-cis,cis-muconate  (cytoplasm)
   Genes: COBRAProtein210 [PROKKA_02785]

166. 3-fluorobenzoate,NADH:oxygen oxidoreductase (1,2-hydroxylating), EC 1.14.12.10
   NADH + Oxygen + H+ + 3-Fluorobenzoate ⇌ NAD+ + 5-Fluorocyclohexadiene-cis,cis-1,2-diol-1-carboxylate  (cytoplasm)
   Genes: COBRAProtein672 [PROKKA_03467] and COBRAProtein673 [PROKKA_03468] and COBRAProtein674 [PROKKA_03469]

167. 5-Fluorocyclohexadiene-cis,cis-1,2-diol-1-carboxylate:NAD+oxidoreductase (decarboxylating), EC 1.3.1.25
   NAD+ + 5-Fluorocyclohexadiene-cis,cis-1,2-diol-1-carboxylate ⇌ NADH + CO2 + H+ + 4-Fluorocatechol  (cytoplasm)
   Genes: COBRAProtein209 [PROKKA_03466]

168. 4-fluorocyclohexadiene-cis,cis-1,2-diol-1-carboxylate:NAD+oxidoreductase (decarboxylating), EC 1.3.1.25
   NAD+ + 4-Fluorocyclohexadiene-cis,cis-1,2-diol-1-carboxylate ⇌ NADH + CO2 + H+ + 4-Fluorocatechol  (cytoplasm)
   Genes: COBRAProtein209 [PROKKA_03466]

169. 4-fluorocatechol:oxygen 1,2-oxidoreductase, EC 1.13.11.1
   Oxygen + 4-Fluorocatechol ⇌ 3-Fluoro-cis,cis-muconate  (cytoplasm)
   Genes: COBRAProtein210 [PROKKA_02785]

170. 4-fluoromuconolactone lyase (decyclizing), EC 5.5.1.1
   3-Fluoro-cis,cis-muconate ⇌ 4-Fluoromuconolactone  (cytoplasm)
   Genes: COBRAProtein675 [PROKKA_02787]

171. 4-fluorobenzoate,NADH:oxygen oxidoreductase (1,2-hydroxylating), EC 1.14.12.10
   NADH + Oxygen + H+ + 4-Fluorobenzoate ⇌ NAD+ + 4-Fluorocyclohexadiene-cis,cis-1,2-diol-1-carboxylate  (cytoplasm)
   Genes: COBRAProtein672 [PROKKA_03467] and COBRAProtein673 [PROKKA_03468] and COBRAProtein674 [PROKKA_03469]

172. tetrachlorocatechol:oxygen 1,2-oxidoreductase, EC 1.13.11.1
   Oxygen + Tetrachlorocatechol ⇌ Tetrachloro-cis,cis-muconate  (cytoplasm)
   Genes: COBRAProtein210 [PROKKA_02785]

173. 2,3,5-trichlorodienelactone lactonohydrolase, EC 3.1.1.45
   H2O + 2,3,5-Trichlorodienelactone ⇌ 2,3,5-Trichloromaleylacetate  (cytoplasm)
   Genes: COBRAProtein574 [PROKKA_02933]

174. dienelactone hydrolase, EC 3.1.1.45
   H2O + 3-Chloro-2-methyldienelactone ⇌ 3-Chloro-2-methylmaleylacetate  (cytoplasm)
   Genes: COBRAProtein574 [PROKKA_02933]

175. dienelactone hydrolase, EC 3.1.1.45
   H2O + 2-Chloro-5-methyl-cis-dienelactone ⇌ 2-Chloro-5-methylmaleylacetate  (cytoplasm)
   Genes: COBRAProtein574 [PROKKA_02933]

176. 3-hydroxypropionate:NADP+ oxidoreductase, EC 1.1.1.298, 1.1.1.-
   NADP+ + 3-Hydroxypropanoate ⇌ 3-Oxopropanoate + NADPH + H+  (cytoplasm)
   Genes: COBRAProtein745 [PROKKA_02055]

177. (R)-lactate hydro-lyase, EC 4.2.1.130
   Methylglyoxal + H2O → (R)-Lactate  (cytoplasm)
   Genes: COBRAProtein757 [PROKKA_01828]

178. 2-oxepin-2(3H)-ylideneacetyl-CoA hydrolyase, EC 3.3.2.12
   H2O + 2-Oxepin-2(3H)-ylideneacetyl-CoA ⇌ 3-Oxo-5,6-dehydrosuberyl-CoA semialdehyde  (cytoplasm)
   Genes: COBRAProtein758 [PROKKA_03665]

179. 3-oxo-5,6-dehydrosuberyl-CoA semialdehyde:NADP+ oxidoreductase, EC 1.17.1.7
   NADP+ + H2O + 3-Oxo-5,6-dehydrosuberyl-CoA semialdehyde ⇌ NADPH + H+ + 3-Oxo-5,6-dehydrosuberyl-CoA  (cytoplasm)
   Genes: COBRAProtein758 [PROKKA_03665]

Subsystem: Microbial metabolism in diverse environments